Path2Models BMID000000142177: Aminoacyl-tRNA biosynthesis
Organism: Listeria monocytogenes SLCC2378
24 reactions and 25 genes.
The model assigns no subsystems; reactions are grouped by the KEGG pathway of their KEGG reaction, so a group may be only a fragment of its pathway. Arrows are two-way because the pipeline did not curate directions.

1. 10-Formyltetrahydrofolate:L-methionyl-tRNA N-formyltransferase (MNXR55425_i), EC 2.1.2.9
   (6S)-5,6,7,8-tetrahydrofolate + N-formylmethionyl-tRNA(fMet) <=> 10-formyltetrahydrofolate(2-) + Met-tRNA(Met)  (intracellular)
   Genes: LMOSLCC2378_1846

2. L-Methionine:tRNAMet ligase (AMP-forming) (MNXR48613_i), EC 6.1.1.10
   H(+) + diphosphate(3-) + AMP + Met-tRNA(Met) <=> ATP + L-methionine zwitterion + tRNA(Met)  (intracellular)
   Genes: LMOSLCC2378_0189

3. L-Cysteine:tRNA(Cys) ligase (AMP-forming) (MNXR55176_i), EC 6.1.1.16
   H(+) + ATP + L-cysteine zwitterion + tRNA(Cys) <=> diphosphate(3-) + AMP + L-cysteinyl-tRNA(Cys)  (intracellular)
   Genes: LMOSLCC2378_0252

4. L-Isoleucine:tRNA(Ile) ligase (AMP-forming) (MNXR48610_i), EC 6.1.1.5
   H(+) + diphosphate(3-) + AMP + L-isoleucyl-tRNA(Ile) <=> L-isoleucine zwitterion + ATP + tRNA(Ile)  (intracellular)
   Genes: LMOSLCC2378_2035

5. L-Asparagine:tRNA(Asn) ligase (AMP-forming) (MNXR48605_i), EC 6.1.1.22
   H(+) + diphosphate(3-) + AMP + Asn-tRNA(Asn) <=> L-asparagine zwitterion + ATP + tRNA(Asn)  (intracellular)
   Genes: LMOSLCC2378_1919

6. L-Histidine:tRNA(His) ligase (AMP-forming) (MNXR48609_i), EC 6.1.1.21
   H(+) + diphosphate(3-) + AMP + L-histidyl-tRNA(His) <=> L-histidine zwitterion + ATP + tRNA(His)  (intracellular)
   Genes: LMOSLCC2378_1536

7. L-Phenylalanine:tRNA(Ala) ligase (AMP-forming) (MNXR48614_i), EC 6.1.1.20
   H(+) + diphosphate(3-) + AMP + L-phenylalanyl-tRNA(Phe) <=> ATP + tRNA(Phe) + L-phenylalanine  (intracellular)
   Genes: LMOSLCC2378_1226 or LMOSLCC2378_1227

8. L-Arginine:tRNA(Arg) ligase (AMP-forming) (MNXR48603_i), EC 6.1.1.19
   2 H(+) + diphosphate(3-) + AMP + Arg-tRNA(Arg) <=> ATP + L-argininium(1+) + tRNA(Arg)  (intracellular)
   Genes: LMOSLCC2378_2564

9. glycine:tRNA(Gly) ligase (AMP-forming) (MNXR48608_i), EC 6.1.1.14
   H(+) + diphosphate(3-) + AMP + glycyl-tRNA(Gly) <=> glycine + ATP + tRNA(Gly)  (intracellular)
   Genes: LMOSLCC2378_1474 or LMOSLCC2378_1475

10. L-Aspartate:tRNA(Asp) ligase (AMP-forming) (MNXR55086_i), EC 6.1.1.12, 6.1.1.23
   ATP + L-aspartate(1-) + tRNA(Asp) <=> diphosphate(3-) + AMP + L-aspartyl-tRNA(Asn)  (intracellular)
   Genes: LMOSLCC2378_1535

11. Asp-tRNA(Asn):L-glutamine amido-ligase (ADP-forming) (MNXR36000_i), EC 6.3.5.6
   H2O + ATP + L-glutamine zwitterion + L-aspartyl-tRNA(Asn) <=> 2 H(+) + ADP + L-glutamate + Asn-tRNA(Asn) + phosphate  (intracellular)
   Genes: LMOSLCC2378_1775 or LMOSLCC2378_1776 or LMOSLCC2378_1777

12. Glu-tRNA(Gln):L-glutamine amido-ligase(ADP-forming) (MNXR59559_i), EC 6.3.5.7
   H2O + ATP + L-glutamine zwitterion + L-glutamyl-tRNA(Glu) <=> 2 H(+) + ADP + L-glutamate + Gln-tRNA(Gln) + phosphate  (intracellular)
   Genes: LMOSLCC2378_1775 or LMOSLCC2378_1776 or LMOSLCC2378_1777

13. L-Glutamate:tRNA(Gln) ligase (AMP-forming) (MNXR59509_i), EC 6.1.1.24
   H(+) + ATP + tRNA(Gln) + L-glutamate <=> diphosphate(3-) + AMP + L-glutamyl-tRNA(Glu)  (intracellular)
   Genes: LMOSLCC2378_0250

14. L-glutamate:tRNA(Glu) ligase (AMP-forming) (MNXR48752_i), EC 6.1.1.17, 6.1.1.24
   ATP + L-glutamate + tRNA(Glu) <=> diphosphate(3-) + AMP + L-glutamyl-tRNA(Glu)  (intracellular)
   Genes: LMOSLCC2378_0250

15. L-Serine:tRNA(Ser) ligase (AMP-forming) (MNXR48615_i), EC 6.1.1.11
   H(+) + diphosphate(3-) + AMP + L-seryl-tRNA(Ser) <=> ATP + L-serine + tRNA(Ser)  (intracellular)
   Genes: LMOSLCC2378_2762

16. L-serine:tRNASec ligase (AMP-forming) (MNXR60695_i), EC 6.1.1.11
   H(+) + ATP + L-serine + tRNA(Sec) <=> diphosphate(3-) + AMP + L-seryl-tRNA(Sec)  (intracellular)
   Genes: LMOSLCC2378_2762

17. L-Valine:tRNAVal ligase (AMP-forming) (MNXR50045_i), EC 6.1.1.9
   H(+) + diphosphate(3-) + AMP + L-valyl-tRNA(Val) <=> L-valine zwitterion + ATP + tRNA(Val)  (intracellular)
   Genes: LMOSLCC2378_1570

18. L-Alanine:tRNA(Ala) ligase (AMP-forming) (MNXR39686_i), EC 6.1.1.7
   H(+) + diphosphate(3-) + AMP + Ala-tRNA(Ala) <=> ATP + L-alanine zwitterion + tRNA(Ala)  (intracellular)
   Genes: LMOSLCC2378_1520

19. L-Lysine:tRNALys ligase (AMP-forming) (MNXR55679_i), EC 6.1.1.6
   H(+) + ATP + L-lysinium(1+) + MNXM95609 <=> diphosphate(3-) + AMP + L-lysyl-tRNA(Lys)  (intracellular)
   Genes: LMOSLCC2378_0241

20. L-Leucine:tRNA(Leu) ligase (AMP-forming) (MNXR48611_i), EC 6.1.1.4
   H(+) + diphosphate(3-) + AMP + Leu-tRNA(Leu) <=> L-leucine zwitterion + ATP + tRNA(Leu)  (intracellular)
   Genes: LMOSLCC2378_1681

21. L-Threonine:tRNA(Thr) ligase (AMP-forming) (MNXR48616_i), EC 6.1.1.3
   H(+) + diphosphate(3-) + AMP + L-threonyl-tRNA(Thr) <=> L-threonine zwitterion + ATP + tRNA(Thr)  (intracellular)
   Genes: LMOSLCC2378_1577

22. L-Tryptophan -tRNA(Trp) ligase (AMP-forming) (MNXR48617_i), EC 6.1.1.2
   H(+) + diphosphate(3-) + AMP + L-tryptophyl-tRNA(Trp) <=> ATP + tRNA(Trp) + L-tryptophan zwitterion  (intracellular)
   Genes: LMOSLCC2378_2229

23. L-Tyrosine:tRNA(Tyr) ligase (AMP-forming) (MNXR39679_i), EC 6.1.1.1
   H(+) + diphosphate(3-) + AMP + L-tyrosyl-tRNA(Tyr) <=> ATP + L-tyrosine zwitterion + tRNA(Tyr)  (intracellular)
   Genes: LMOSLCC2378_1615

24. L-proline:tRNA(Pro) ligase (AMP-forming) (MNXR39691_i), EC 6.1.1.15
   H(+) + diphosphate(3-) + AMP + L-prolyl-tRNA(Pro) <=> L-proline + ATP + tRNA(Pro)  (intracellular)
   Genes: LMOSLCC2378_1332